# Arabinogalactan biosynthesis - Mycobacterium - Rhodococcus sp. p52
KEGG pathway rhq00572
Organism: Rhodococcus sp. p52 (Prokaryotes > Bacteria > Actinomycetota > Rhodococcus)
Genes are placed on KEGG's reference pathway by orthology. The organism may not use every step.
Only part of this genome's gene assignments is listed here.
Class: Metabolism > Glycan biosynthesis and metabolism

Galactofuranan biosynthesis, decaprenyl phosphate + UDP-GlcNAc (+ dTDP-Rha/UDP-Galf) => GL-5 (module M00888, complete in this genome):
1) Decaprenol phosphate + UDP-N-acetyl-D-glucosamine => GlcNAc-pyrophosphoryldecaprenol. UDP-N-acetyl-D-glucosamine + Decaprenol phosphate <=> UMP + GlcNAc-pyrophosphoryldecaprenol (R12075, EC 2.7.8.35). Catalysed by UDP-GlcNAc:undecaprenyl-phosphate/decaprenyl-phosphate GlcNAc-1-phosphate transferase: IM25_13905.
2) GlcNAc-pyrophosphoryldecaprenol + dTDP-L-rhamnose => Rhamnosyl-N-acetyl-glucosaminyl-decaprenyl diphosphate. dTDP-L-rhamnose + GlcNAc-pyrophosphoryldecaprenol <=> dTDP + Rhamnosyl-N-acetyl-glucosaminyl-decaprenyl diphosphate (R12077, EC 2.4.1.289). Catalysed by N-acetylglucosaminyl-diphospho-decaprenol L-rhamnosyltransferase: IM25_21995.
3) Rhamnosyl-N-acetyl-glucosaminyl-decaprenyl diphosphate + UDP-alpha-D-galactofuranose => Glycolipid 3. UDP-alpha-D-galactofuranose + Rhamnosyl-N-acetyl-glucosaminyl-decaprenyl diphosphate <=> UDP + Glycolipid 3 (R12078, EC 2.4.1.287). Catalysed by rhamnopyranosyl-N-acetylglucosaminyl-diphospho-decaprenol beta-1,3/1,4-galactofuranosyltransferase: IM25_07560.
4) Glycolipid 3 => Glycolipid 4. UDP-alpha-D-galactofuranose + Glycolipid 3 <=> UDP + Glycolipid 4 (R12079, EC 2.4.1.287). Catalysed by rhamnopyranosyl-N-acetylglucosaminyl-diphospho-decaprenol beta-1,3/1,4-galactofuranosyltransferase: IM25_07560.
5) Glycolipid 4 => Glycolipid 5. UDP-alpha-D-galactofuranose + Glycolipid 4 <=> UDP + Glycolipid 5 (R12080, EC 2.4.1.288). Catalysed by galactofuranosylgalactofuranosylrhamnosyl-N-acetylglucosaminyl-diphospho-decaprenol beta-1,5/1,6-galactofuranosyltransferase: IM25_07360, IM25_07520, IM25_23725.

Further reactions:
AGP + Trehalose monomycolate => mAGP. Trehalose monomycolate + AGP <=> alpha,alpha-Trehalose + mAGP (R13278, EC 2.3.1.-). Catalysed by diacylglycerol O-acyltransferase / trehalose O-mycolyltransferase / mycolyltransferase Ag85: IM25_00260, IM25_07380, IM25_10055.

Other genes on the map:
IM25_07420: arabinosyltransferase [K11386; EC 2.4.2.-]
IM25_07470: arabinofuranosyltransferase [K13686; EC 2.4.2.46]
IM25_07375: hypothetical protein [K13687; EC 2.4.2.-]
IM25_15965: hypothetical protein [K16647; EC 2.4.2.47]
IM25_17395: hypothetical protein [K16647; EC 2.4.2.47]
IM25_23715: hypothetical protein [K16647; EC 2.4.2.47]

Modules complete in this genome:
Galactofuranan biosynthesis, decaprenyl phosphate + UDP-GlcNAc (+ dTDP-Rha/UDP-Galf) => GL-5 (M00888)
